One subsystem of Path2Models BMID000000141991, a genome-scale metabolic model of Bacillus cereus (strain B4264): 3 reactions and 6 genes.
The model assigns no subsystems; reactions are grouped by the KEGG pathway of their KEGG reaction, so a group may be only a fragment of its pathway. Arrows are two-way because the pipeline did not curate directions.

- H(+) + L-lysinium(1+) <-> CO(2) + cadaverine in the intracellular. L-lysine carboxy-lyase (cadaverine-forming) (EC 4.1.1.18), encoded by BCB4264_A4065.
- 2-oxoglutarate + L-phenylalanine <-> keto-phenylpyruvate + L-glutamate in the intracellular. L-Phenylalanine:2-oxoglutarate aminotransferase (EC 2.6.1.1, 2.6.1.24, 2.6.1.42, 2.6.1.5, 2.6.1.57, 2.6.1.58, 2.6.1.60, 2.6.1.7, 2.6.1.9), encoded by BCB4264_A1574 or BCB4264_A2958 or BCB4264_A1601 or MetaCyc_GI1K_2891_MONOMER or MetaCyc_GI1K_1588_MONOMER.
- pyruvate + L-phenylalanine <-> keto-phenylpyruvate + L-alanine zwitterion in the intracellular. L-phenylalanine:pyruvate aminotransferase (EC 2.6.1.58), encoded by BCB4264_A1574 or BCB4264_A1601 or BCB4264_A2958.

Subsystem: Tropane, piperidine and pyridine alkaloid biosynthesis